m9-EX_glc_e7.44-osmotic_stress_60minContext_Model (extrevaro/e-merlin): Cysteine Metabolism
Organism: Pseudomonas putida KT2440
3 reactions and 6 genes.
The model file names no subsystems; reactions are grouped by the subsystem or pathway that their identifiers have in BiGG, VMH, KEGG or MetaCyc, so a group may be only a fragment of its pathway.

reaction | equation | compartment | EC | gene rule | PMID
Serine O-acetyltransferase | Acetyl-CoA + L-Serine ⇌ O-Acetyl-L-serine + Coenzyme A | cytosol | 2.3.1.30 | PP_0228 or PP_0840 | -
Cysteine synthase | O-Acetyl-L-serine + Hydrogen sulfide → Acetate + L-Cysteine + H+ | cytosol | 2.5.1.47, 2.5.1.65 | PP_1654 or PP_4571 | -
Sulfite reductase (NADPH2) | 5 H+ + 3 Nicotinamide adenine dinucleotide phosphate - reduced + Sulfite → 3 H2O + Hydrogen sulfide + 3 Nicotinamide adenine dinucleotide phosphate | cytosol | 1.8.1.2 | PP_0860 and PP_2371 | -